A KEGG organism pathway
Organism: Psychrobacter sp. KFRI-CH2-11 (Prokaryotes > Bacteria > other Gammaproteobacteria > Psychrobacter)
The steps and any description are KEGG's general ones. This genome's genes are matched to them by orthology.

[Reactions]
  Benzoylacetyl-CoA => Acetyl-CoA + Benzoyl-CoA. Benzoylacetyl-CoA + CoA <=> Benzoyl-CoA + Acetyl-CoA (R05506, EC 2.3.1.16). Catalysed by acetyl-CoA acyltransferase: fadA (AADH33_01405).
  Ethylbenzene => cis-1,2-Dihydro-3-ethylcatechol. Ethylbenzene + Oxygen + NADH + H+ <=> cis-1,2-Dihydro-3-ethylcatechol + NAD+ (R05440, EC 1.14.12.-). Catalysed by ethylbenzene dioxygenase subunit alpha: AADH33_06615.

This pathway is Ethylbenzene degradation - Psychrobacter sp. KFRI-CH2-11.
KEGG pathway psyk00642
Class: Metabolism > Xenobiotics biodegradation and metabolism
